One subsystem of KBase model GCF_001693385.1, a genome-scale metabolic model of Bradyrhizobium icense: 20 reactions and 35 genes.
The model file names no subsystems; reactions are grouped by the subsystem or pathway that their identifiers have in BiGG, VMH, KEGG or MetaCyc, so a group may be only a fragment of its pathway.

reaction | equation | compartment | EC | gene rule | PMID
(3R)-3-Hydroxybutanoyl-CoA hydro-lyase | (R)-3-Hydroxybutanoyl-CoA ⇌ H2O + Crotonyl-CoA | cytosol | 4.2.1.55 | LMTR13_RS20370 | -
(R)-Glycerate:NAD+ oxidoreductase | NAD + Glycerate ⇌ NADH + H+ + Tartronate semialdehyde | cytosol | 1.1.1.60 | LMTR13_RS09485 and LMTR13_RS14585 and LMTR13_RS13140 | -
hydroxypyruvate aldose-ketose-isomerase | Hydroxypyruvate ⇌ Tartronate semialdehyde | cytosol | 5.3.1.22 | LMTR13_RS13135 and LMTR13_RS28665 | -
(R)-Glycerate:NADP+ oxidoreductase | NADP + Glycerate ⇌ NADPH + H+ + Tartronate semialdehyde | cytosol | 1.1.1.60 | LMTR13_RS09485 and LMTR13_RS14585 and LMTR13_RS13140 | -
isocitrate glyoxylate-lyase (succinate-forming) | Isocitrate ⇌ Succinate + Glyoxalate | cytosol | 4.1.3.1 | LMTR13_RS07145 | -
Glycolate:NADP+ oxidoreductase | NADP + Glycolate ⇌ NADPH + Glyoxalate + H+ | cytosol | 1.1.1.26, 1.1.1.79 | LMTR13_RS00710 | -
Glycolate:NAD+ oxidoreductase | NAD + Glycolate ⇌ NADH + Glyoxalate + H+ | cytosol | 1.1.1.26, 1.1.1.29, 1.1.99.14 | LMTR13_RS00710 | -
aldehyde dehydrogenase (glyoxylate, NAD) | H2O + NAD + Glyoxalate ⇌ NADH + 2 H+ + Oxalate | cytosol | - | LMTR13_RS29060 and LMTR13_RS13985 and LMTR13_RS05260 and LMTR13_RS26005 and LMTR13_RS19745 and LMTR13_RS33760 and LMTR13_RS32205 and LMTR13_RS18950 and LMTR13_RS14030 | -
glyoxylate carboxy-lyase (dimerizing; tartronate-semialdehyde-forming) | 2 Glyoxalate + H+ → CO2 + Tartronate semialdehyde | cytosol | 4.1.1.47 | LMTR13_RS13130 | -
4-hydroxy-2-oxoglutarate glyoxylate-lyase (pyruvate-forming) | 4-Hydroxy-2-oxoglutarate ⇌ Pyruvate + Glyoxalate | cytosol | 4.1.3.16, 4.1.3.42 | LMTR13_RS23435 | -
(R)-3-Hydroxybutanoyl-CoA:NADP+ oxidoreductase | NADP + (R)-3-Hydroxybutanoyl-CoA ⇌ NADPH + H+ + Acetoacetyl-CoA | cytosol | 1.1.1.36 | LMTR13_RS13875 and LMTR13_RS01525 | -
hydrogen-peroxide:hydrogen-peroxide oxidoreductase | 2 H2O2 → 2 H2O + O2 | cytosol | 1.11.1.21, 1.11.1.6 | LMTR13_RS00755 and LMTR13_RS20420 | -
tartrate dehydrogenase | NAD + Tartrate ⇌ NADH + H+ + Oxaloglycolate | cytosol | 1.1.1.93 | LMTR13_RS19375 and LMTR13_RS28725 and LMTR13_RS13980 | -
meso-Tartaric acid:NAD+ oxidoreductase | NAD + meso-Tartrate ⇌ NADH + H+ + Oxaloglycolate | cytosol | 1.1.1.93 | LMTR13_RS13980 and LMTR13_RS19375 and LMTR13_RS28725 | -
10-Formyltetrahydrofolate amidohydrolase | H2O + 10-Formyltetrahydrofolate → Formate + H+ + Tetrahydrofolate | cytosol | 3.5.1.10 | LMTR13_RS25920 and LMTR13_RS10960 | -
Formate:NAD+ oxidoreductase | NAD + Formate → NADH + CO2 | cytosol | 1.17.1.9, 1.2.1.2 | LMTR13_RS10495 or LMTR13_RS06535 | -
L-Glutamate:ferredoxin oxidoreductase (transaminating) | 2 L-Glutamate + 2 Oxidizedferredoxin ⇌ 2-Oxoglutarate + L-Glutamine + 2 H+ + 2 Reducedferredoxin | cytosol | 1.4.7.1 | LMTR13_RS02095 | -
2-Phosphoglycolate phosphohydrolase | H2O + 2-Phosphoglycolate → Phosphate + Glycolate | cytosol | 3.1.3.18 | LMTR13_RS14635 and LMTR13_RS07600 and LMTR13_RS36905 | -
Glycolate:oxygen 2-oxidoreductase | O2 + Glycolate → H2O2 + Glyoxalate | cytosol | 1.1.3.15 | LMTR13_RS33480 | -
glycolaldehyde:NAD+ oxidoreductase | H2O + NAD + Glycolaldehyde → NADH + 2 H+ + Glycolate | cytosol | 1.2.1.21 | - | -

Subsystem: Glyoxylate and dicarboxylate metabolism